Reactions with no subsystem in an organism or community that the file does not name
Subsystem of bg11-EX_photon_e478.046-treatment_6h_39Context_Model (extrevaro/e-merlin), a genome-scale metabolic model of an organism or community that the file does not name. It holds 1 reaction and 2 genes.

reaction | equation | compartment | EC | gene rule | PMID
Ferredoxin thioredoxin reductase | 2 H+ + 2 Reduced ferredoxin + Oxidized thioredoxin => 2 Oxidized ferredoxin + Reduced thioredoxin | cytosol | 1.8.7.2 | SGL_RS14680 and SGL_RS14935 | -

Genes: SGL_RS14680, SGL_RS14935